One carbon pool by folate in Luteibacter rhizovicinus DSM 16549
Subsystem of KBase model GCF_001887595.1, a genome-scale metabolic model of Luteibacter rhizovicinus DSM 16549. It holds 7 reactions and 7 genes.
The model file names no subsystems; reactions are grouped by the subsystem or pathway that their identifiers have in BiGG, VMH, KEGG or MetaCyc, so a group may be only a fragment of its pathway.

reaction | equation | compartment | EC | gene rule | PMID
rxn00910_c0: 5-methyltetrahydrofolate:NADP+ oxidoreductase | NADP + 5-Methyltetrahydrofolate <=> NADPH + H+ + 5-10-Methylenetetrahydrofolate | cytosol | 1.5.1.20 | BJI69_RS04170 | -
rxn00907_c0: 5,10-methylenetetrahydrofolate:NADP+ oxidoreductase | NADP + 5-10-Methylenetetrahydrofolate <=> NADPH + 5-10-Methenyltetrahydrofolate | cytosol | 1.5.1.5 | BJI69_RS18850 | -
rxn01211_c0: 5,10-Methenyltetrahydrofolate 5-hydrolase(decyclizing) | H2O + 5-10-Methenyltetrahydrofolate <=> H+ + 10-Formyltetrahydrofolate | cytosol | 3.5.4.9 | BJI69_RS18850 | -
rxn04954_c0: 5-methyltetrahydrofolate:NAD+ oxidoreductase | NAD + 5-Methyltetrahydrofolate <=> NADH + H+ + 5-10-Methylenetetrahydrofolate | cytosol | 1.5.1.20 | BJI69_RS04170 | -
rxn01653_c0: 5-Formyltetrahydrofolate cyclo-ligase (ADP-forming) | ATP + 5-Formyltetrahydrofolate => ADP + Phosphate + 5-10-Methenyltetrahydrofolate | cytosol | 6.3.3.2 | BJI69_RS09750 | -
rxn00686_c0: 5,6,7,8-Tetrahydrofolate:NADP+ oxidoreductase | NADP + Tetrahydrofolate <=> NADPH + H+ + Dihydrofolate | cytosol | 1.5.1.3 | BJI69_RS09390 or (BJI69_RS17665 and BJI69_RS15215 and BJI69_RS01525) | -
rxn01602_c0: Dihydrofolate:NADP+ oxidoreductase | NADP + Dihydrofolate <=> NADPH + H+ + Folate | cytosol | 1.5.1.3 | BJI69_RS09390 or (BJI69_RS01525 and BJI69_RS15215 and BJI69_RS17665) | -

Genes: BJI69_RS04170, BJI69_RS18850, BJI69_RS09750, BJI69_RS09390, BJI69_RS01525, BJI69_RS15215, BJI69_RS17665